Organism: Homo sapiens
Category: Metabolic

Reactions and transport
1. NADH + Dihydroxyacetone phosphate + Hydrogen Ion => NAD + Glycerol 3-phosphate; catalysed by Glycerol-3-phosphate dehydrogenase [NAD(+)], cytoplasmic (GPD1)
2. Heneicosanoyl-CoA + Glycerol 3-phosphate => Coenzyme A + LPA(21:0/0:0); catalysed by Glycerol-3-phosphate acyltransferase 1, mitochondrial (GPAM)
3. LPA(21:0/0:0) + Isoheptadecanoyl-CoA => Coenzyme A + PA(21:0/i-17:0); catalysed by 1-acyl-sn-glycerol-3-phosphate acyltransferase alpha (AGPAT1)
4. Water + PA(21:0/i-17:0) => DG(21:0/i-17:0/0:0) + Phosphate; catalysed by Phosphatidate phosphatase LPIN1 (LPIN1)
5. Eicosanoyl-CoA + DG(21:0/i-17:0/0:0) => Coenzyme A + TG(21:0/i-17:0/20:0); catalysed by Diacylglycerol O-acyltransferase 1 (DGAT1)

Linked pathways
Glycolysis via Dihydroxyacetone phosphate

Proteins
Glycerol-3-phosphate acyltransferase 1, mitochondrial (GPAM, Q9HCL2); Glycerol-3-phosphate dehydrogenase [NAD(+)], cytoplasmic (GPD1, P21695); 1-acyl-sn-glycerol-3-phosphate acyltransferase alpha (AGPAT1, Q99943); Diacylglycerol O-acyltransferase 1 (DGAT1, O75907); Phosphatidate phosphatase LPIN1 (LPIN1, Q14693)

Metabolites
Coenzyme A; DG(21:0/i-17:0/0:0); Dihydroxyacetone phosphate; Eicosanoyl-CoA; Glycerol 3-phosphate; Heneicosanoyl-CoA; Hydrogen Ion; Isoheptadecanoyl-CoA; LPA(21:0/0:0); NAD; NADH; PA(21:0/i-17:0); Phosphate; TG(21:0/i-17:0/20:0); Water

Summary
A triglyceride (TG, triacylglycerol, TAG, or triacylglyceride) is an ester derived from glycerol and three fatty acids. Triglycerides are the main constituents of body fat in humans and other animals, as well as vegetable fat. They are also present in the blood to enable the bidirectional transference of adipose fat and blood glucose from the liver, and are a major component of human skin oils. (Wikipedia) De novo biosynthesis of triglycerides is also known as the phosphatidic acid pathway, and it is mainly associated with the liver and adipose tissue. All membrane-localized enzymes are coloured dark green in the image. First, dihydroxyacetone phosphate (or glycerone phosphate) from glycolysis is used by the cytosolic enzyme glycerol-3-phosphate dehydrogenase [NAD(+)] to synthesize sn-glycerol 3-phosphate. Second, the mitochondrial outer membrane enzyme glycerol-3-phosphate acyltransferase esterifies an acyl-group to the sn-1 position of sn-glycerol 3-phosphate to form 1-acyl-sn-glycerol 3-phosphate (lysophosphatidic acid or LPA). The next three steps are localized to the endoplasmic reticulum membrane. The enzyme 1-acyl-sn-glycerol-3-phosphate acyltransferase converts LPA into phosphatidic acid (1,2-diacyl-sn-glycerol 3-phosphate) by esterifying an acyl-group to the sn-2 position of the glycerol backbone. Next, magnesium-dependent phosphatidate phosphatase catalyzes the conversion of phosphatidic acid into diacylglycerol. Last, the enzyme diacylglycerol O-acyltransferase synthesizes triacylglycerol from diacylglycerol and a fatty acyl-CoA.

References
PMID 18238778, PMID 21873652, PMID 16214399, PMID 8944226, PMID 24549054, PMID 7772607, PMID 14702039, PMID 17974005

Pathway: De Novo Triacylglycerol Biosynthesis TG(21:0/i-17:0/20:0) (SMP0035817, PW036719)